AGORA2 Vibrio parahaemolyticus v110: Transport, periplasmatic (part 2 of 2)
Organism: Vibrio parahaemolyticus v110
296 reactions.

148. Glycyl-L-methionine transport via ABC system, periplasmatic (GLYMETabcpp)
   ATP [cytosol] + Glycyl-L-methionine [periplasm] + Water [cytosol] -> ADP [cytosol] + Glycyl-L-methionine [cytosol] + proton [cytosol] + hydrogenphosphate [cytosol]

149. Glycylphenylalanine diffusion extracellular to periplasm (GLYPHEtex)
   Glycylphenylalanine [extracellular space] <-> Glycylphenylalanine [periplasm]

150. Glycyl-L-phenylalanine transport via ABC system, periplasmatic (GLYPHEabcpp)
   ATP [cytosol] + Glycylphenylalanine [periplasm] + Water [cytosol] -> ADP [cytosol] + Glycylphenylalanine [cytosol] + proton [cytosol] + hydrogenphosphate [cytosol]

151. Glycylproline diffusion extracellular to periplasm (GLYPROtex)
   Glycylproline [extracellular space] <-> Glycylproline [periplasm]

152. Glycyl-L-proline transport via ABC system, periplasmatic (GLYPROabcpp)
   ATP [cytosol] + Glycylproline [periplasm] + Water [cytosol] -> ADP [cytosol] + Glycylproline [cytosol] + proton [cytosol] + hydrogenphosphate [cytosol]

153. Glycyl-L-tyrosine diffusion extracellular to periplasm (GLYTYRtex)
   Glycyl-L-tyrosine [extracellular space] <-> Glycyl-L-tyrosine [periplasm]

154. Glycyl-L-tyrosine transport via ABC system, periplasmatic (GLYTYRabcpp)
   ATP [cytosol] + Glycyl-L-tyrosine [periplasm] + Water [cytosol] -> ADP [cytosol] + Glycyl-L-tyrosine [cytosol] + proton [cytosol] + hydrogenphosphate [cytosol]

155. Glycine diffusion extracellular to periplasm (GLYtex)
   Glycine [extracellular space] <-> Glycine [periplasm]

156. Water diffusion extracellular to periplasm (H2Otex)
   Water [extracellular space] <-> Water [periplasm]

157. H2O Transport via Diffusion, periplasmatic (H2Otpp)
   Water [periplasm] <-> Water [cytosol]

158. Hexadecanoate (n-C16:0) diffusion extracellular to periplasm (HDCAtex)
   Hexadecanoate (n-C16:0) [extracellular space] <-> Hexadecanoate (n-C16:0) [periplasm]

159. Hexadecanoate transport via proton symport, periplasmatic (HDCAt2pp)
   proton [periplasm] + Hexadecanoate (n-C16:0) [periplasm] -> proton [cytosol] + Hexadecanoate (n-C16:0) [cytosol]

160. Mercury (Hg+2) ABC transporter, periplasmatic (HG2abcpp)
   ATP [cytosol] + Water [cytosol] + Hg2+ [cytosol] -> ADP [cytosol] + proton [cytosol] + Hg2+ [periplasm] + hydrogenphosphate [cytosol]

161. Hg2+ diffusion extracellular to periplasm (HG2tex)
   Hg2+ [extracellular space] <-> Hg2+ [periplasm]

162. L-histidine diffusion extracellular to periplasm (HIS_Ltex)
   L-histidine [extracellular space] <-> L-histidine [periplasm]

163. L-histidine transport via ABC system, periplasmatic (HISabcpp), EC 3.6.3.21
   ATP [cytosol] + Water [cytosol] + L-histidine [periplasm] -> ADP [cytosol] + proton [cytosol] + L-histidine [cytosol] + hydrogenphosphate [cytosol]

164. L-histidine reversible transport via proton symport, periplasmatic (HISt2rpp)
   proton [periplasm] + L-histidine [periplasm] <-> proton [cytosol] + L-histidine [cytosol]

165. Hypoxanthine diffusion extracellular to periplasm (HXANtex)
   Hypoxanthine [extracellular space] <-> Hypoxanthine [periplasm]

166. Hypoxanthine Transport, periplasmatic (HYXNtpp)
   Hypoxanthine [periplasm] <-> Hypoxanthine [cytosol]

167. proton diffusion extracellular to periplasm (Htex)
   proton [extracellular space] <-> proton [periplasm]

168. L-isoleucine diffusion extracellular to periplasm (ILE_Ltex)
   L-isoleucine [extracellular space] <-> L-isoleucine [periplasm]

169. L-isoleucine transport via ABC system, periplasmatic (ILEabcpp)
   ATP [cytosol] + Water [cytosol] + L-isoleucine [periplasm] -> ADP [cytosol] + proton [cytosol] + L-isoleucine [cytosol] + hydrogenphosphate [cytosol]

170. L-isoleucine reversible transport via proton symport, periplasmatic (ILEt2rpp)
   proton [periplasm] + L-isoleucine [periplasm] <-> proton [cytosol] + L-isoleucine [cytosol]

171. Indole diffusion extracellular to periplasm (INDOLEtex)
   Indole [extracellular space] <-> Indole [periplasm]

172. Indole transport via proton symport, reversible, periplasmatic (INDOLEt2rpp)
   proton [periplasm] + Indole [periplasm] <-> proton [cytosol] + Indole [cytosol]

173. Isoniazid diffusion extracellular to periplasm (ISNZDtex)
   Isoniazid [extracellular space] <-> Isoniazid [periplasm]

174. Isoniazid permease, periplasmatic (ISNZDppp)
   Isoniazid [periplasm] <-> Isoniazid [cytosol]

175. potassium diffusion extracellular to periplasm (Ktex)
   potassium [extracellular space] <-> potassium [periplasm]

176. potassium transport via uniport reversible (facilitated diffusion), periplasmatic (Kt1rpp)
   potassium [periplasm] <-> potassium [cytosol]

177. potassium proton antiporter irreversible, periplasmatic (Kt3pp)
   proton [periplasm] + potassium [cytosol] -> proton [cytosol] + potassium [periplasm]

178. D-lactate diffusion extracellular to periplasm (LAC_Dtex)
   D-lactate [extracellular space] <-> D-lactate [periplasm]

179. D-Lactate Transport via Proton Symport, periplasmatic (D_LACt2pp)
   proton [periplasm] + D-lactate [periplasm] <-> proton [cytosol] + D-lactate [cytosol]

180. L-lactate diffusion extracellular to periplasm (LAC_Ltex)
   L-lactate [extracellular space] <-> L-lactate [periplasm]

181. L-Lactate Reversible Transport via Proton Symport, periplasmatic (L_LACt2rpp)
   proton [periplasm] + L-lactate [periplasm] <-> proton [cytosol] + L-lactate [cytosol]

182. L-leucine diffusion extracellular to periplasm (LEU_Ltex)
   L-leucine [extracellular space] <-> L-leucine [periplasm]

183. L-leucine transport via ABC system, periplasmatic (LEUabcpp)
   ATP [cytosol] + Water [cytosol] + L-leucine [periplasm] -> ADP [cytosol] + proton [cytosol] + L-leucine [cytosol] + hydrogenphosphate [cytosol]

184. L-leucine reversible transport via proton symport, periplasmatic (LEUt2rpp)
   proton [periplasm] + L-leucine [periplasm] <-> proton [cytosol] + L-leucine [cytosol]

185. Glycodeoxycholic Acid diffusion extracellular to periplasm (M01989tex)
   Glycodeoxycholic Acid [extracellular space] <-> Glycodeoxycholic Acid [periplasm]

186. Maltohexaose diffusion extracellular to periplasm (MALTHXtex)
   Maltohexaose [extracellular space] <-> Maltohexaose [periplasm]

187. maltohexaose transport via ABC system, periplasmatic (MALTHXabcpp)
   ATP [cytosol] + Water [cytosol] + Maltohexaose [periplasm] -> ADP [cytosol] + proton [cytosol] + Maltohexaose [cytosol] + hydrogenphosphate [cytosol]

188. maltotriose diffusion extracellular to periplasm (MALTTRtex)
   maltotriose [extracellular space] <-> maltotriose [periplasm]

189. Maltotriose transport via ABC system, periplasmatic (MALTTRabcpp), EC 3.6.3
   ATP [cytosol] + Water [cytosol] + maltotriose [periplasm] -> ADP [cytosol] + proton [cytosol] + maltotriose [cytosol] + hydrogenphosphate [cytosol]

190. Maltose diffusion extracellular to periplasm (MALTtex)
   Maltose [extracellular space] <-> Maltose [periplasm]

191. maltose transport via ABC system, periplasmatic (MALTabcpp), EC 3.6.3.19
   ATP [cytosol] + Water [cytosol] + Maltose [periplasm] -> ADP [cytosol] + proton [cytosol] + Maltose [cytosol] + hydrogenphosphate [cytosol]

192. maltose transport via PEP:Pyr PTS, periplasmatic (MALTptspp)
   Maltose [periplasm] + Phosphoenolpyruvate [cytosol] -> Maltose 6-phosphate [cytosol] + Pyruvate [cytosol]

193. (S)-malate(2-) diffusion extracellular to periplasm (MAL_Ltex)
   L-malate [extracellular space] <-> L-malate [periplasm]

194. L-malate reversible transport via proton symport, periplasmatic (MALt2rpp)
   proton [periplasm] + L-malate [periplasm] <-> proton [cytosol] + L-malate [cytosol]

195. mannotriose (beta-1,4) diffusion extracellular to periplasm (MANTRtex)
   mannotriose (beta-1,4) [extracellular space] <-> mannotriose (beta-1,4) [periplasm]

196. mannotriose transport via ABC transporter, periplasmatic (MANTRabcpp)
   ATP [cytosol] + Water [cytosol] + mannotriose (beta-1,4) [periplasm] -> ADP [cytosol] + proton [cytosol] + mannotriose (beta-1,4) [cytosol] + hydrogenphosphate [cytosol]

197. D-Mannose diffusion extracellular to periplasm (MANtex)
   D-Mannose [extracellular space] <-> D-Mannose [periplasm]

198. mannose transport via ABC transporter, periplasmatic (MANabcpp)
   ATP [cytosol] + Water [cytosol] + D-Mannose [periplasm] -> ADP [cytosol] + proton [cytosol] + D-Mannose [cytosol] + hydrogenphosphate [cytosol]

199. L-methionyl-L-alanine diffusion extracellular to periplasm (METALAtex)
   L-methionyl-L-alanine [extracellular space] <-> L-methionyl-L-alanine [periplasm]

200. L-methionyl-L-alanine transport via ABC system, periplasmatic (METALAabcpp)
   ATP [cytosol] + Water [cytosol] + L-methionyl-L-alanine [periplasm] -> ADP [cytosol] + proton [cytosol] + L-methionyl-L-alanine [cytosol] + hydrogenphosphate [cytosol]

201. L-methionine-R-sulfoxide diffusion extracellular to periplasm (METSOX_R_Ltex)
   L-methionine-R-sulfoxide [extracellular space] <-> L-methionine-R-sulfoxide [periplasm]

202. L-methionine R-oxide transport via ABC system, periplasmatic (METSOX2abcpp)
   ATP [cytosol] + Water [cytosol] + L-methionine-R-sulfoxide [periplasm] -> ADP [cytosol] + proton [cytosol] + L-methionine-R-sulfoxide [cytosol] + hydrogenphosphate [cytosol]

203. L-Methionine Sulfoxide diffusion extracellular to periplasm (METSOX_S_Ltex)
   L-Methionine Sulfoxide [extracellular space] <-> L-Methionine Sulfoxide [periplasm]

204. L-methionine S-oxide transport via ABC system, periplasmatic (METSOX1abcpp)
   ATP [cytosol] + Water [cytosol] + L-Methionine Sulfoxide [periplasm] -> ADP [cytosol] + proton [cytosol] + L-Methionine Sulfoxide [cytosol] + hydrogenphosphate [cytosol]

205. D-Methionine diffusion extracellular to periplasm (MET_Dtex)
   D-Methionine [extracellular space] <-> D-Methionine [periplasm]

206. D-methionine transport via ABC system, periplasmatic (METDabcpp)
   ATP [cytosol] + Water [cytosol] + D-Methionine [periplasm] -> ADP [cytosol] + proton [cytosol] + D-Methionine [cytosol] + hydrogenphosphate [cytosol]

207. L-methionine diffusion extracellular to periplasm (MET_Ltex)
   L-methionine [extracellular space] <-> L-methionine [periplasm]

208. L-methionine transport via ABC system, periplasmatic (METabcpp)
   ATP [cytosol] + Water [cytosol] + L-methionine [periplasm] -> ADP [cytosol] + proton [cytosol] + L-methionine [cytosol] + hydrogenphosphate [cytosol]

209. magnesium diffusion extracellular to periplasm (MG2tex)
   magnesium [extracellular space] <-> magnesium [periplasm]

210. magnesium transport via ABC system, periplasmatic (MG2abcpp)
   ATP [cytosol] + Water [cytosol] + magnesium [periplasm] -> ADP [cytosol] + proton [cytosol] + magnesium [cytosol] + hydrogenphosphate [cytosol]

211. magnesium transport in/out via permease (no H+), periplasmatic (MGt5pp)
   magnesium [cytosol] <-> magnesium [periplasm]

212. Mn2+ diffusion extracellular to periplasm (MN2tex)
   Mn2+ [extracellular space] <-> Mn2+ [periplasm]

213. manganese transport in via proton symport, periplasmatic (MNt2pp)
   proton [periplasm] + Mn2+ [periplasm] -> proton [cytosol] + Mn2+ [cytosol]

214. D-Mannitol diffusion extracellular to periplasm (MNLtex)
   D-Mannitol [extracellular space] <-> D-Mannitol [periplasm]

215. mannitol transport in via proton symport, periplasmatic (MNLt6pp)
   proton [periplasm] + D-Mannitol [periplasm] <-> proton [cytosol] + D-Mannitol [cytosol]

216. Menaquinone 7 diffusion extracellular to periplasm (MQN7tex)
   Menaquinone 7 [extracellular space] <-> Menaquinone 7 [periplasm]

217. Menaquinone secretion (menaquinone 7), periplasmatic (MK7tepp)
   Menaquinone 7 [periplasm] -> Menaquinone 7 [cytosol]

218. Sodium diffusion extracellular to periplasm (NA1tex)
   Sodium [extracellular space] <-> Sodium [periplasm]

219. Sodium Proton Antiporter (H:Na Is 1:1), periplasmatic (NAt3_1pp)
   proton [periplasm] + Sodium [cytosol] <-> proton [cytosol] + Sodium [periplasm]

220. Nitrosochloramphenicol diffusion extracellular to periplasm (NCHLPHNCLtex)
   Nitrosochloramphenicol [extracellular space] <-> Nitrosochloramphenicol [periplasm]

221. Nitrosochloramphenicol transport, reversible, hypothetical reaction, periplasmatic (tNCAPpp)
   Nitrosochloramphenicol [periplasm] <-> Nitrosochloramphenicol [cytosol]

222. Transport of Ammonium ion, periplasmatic (NH4tbpp)
   Ammonium [periplasm] <-> Ammonium [cytosol]

223. Ammonium diffusion extracellular to periplasm (NH4tex)
   Ammonium [extracellular space] <-> Ammonium [periplasm]

224. NMN diffusion extracellular to periplasm (NMNtex)
   NMN [extracellular space] <-> NMN [periplasm]

225. NMN permease, periplasmatic (NMNPpp)
   NMN [periplasm] -> NMN [cytosol]

226. Nitrate diffusion extracellular to periplasm (NO3tex)
   Nitrate [extracellular space] <-> Nitrate [periplasm]

227. nitrate transport via ABC system, periplasmatic (NO3abcpp), EC 3.6.3.26
   ATP [cytosol] + Water [cytosol] + Nitrate [periplasm] -> ADP [cytosol] + proton [cytosol] + Nitrate [cytosol] + hydrogenphosphate [cytosol]

228. Nitrazepam, Benzalin, Neozepam diffusion extracellular to periplasm (NZPtex)
   Nitrazepam, Benzalin, Neozepam [extracellular space] <-> Nitrazepam, Benzalin, Neozepam [periplasm]

229. Nitrazepam transport, reversible, hypothetical reaction, periplasmatic (tNZPpp)
   Nitrazepam, Benzalin, Neozepam [periplasm] <-> Nitrazepam, Benzalin, Neozepam [cytosol]

230. O2 transport in via diffusion, periplasmatic (O2t5ipp)
   O2 [periplasm] -> O2 [cytosol]

231. O2 diffusion extracellular to periplasm (O2tex)
   O2 [extracellular space] <-> O2 [periplasm]

232. octadecanoate (n-C18:0) diffusion extracellular to periplasm (OCDCAtex)
   octadecanoate (n-C18:0) [extracellular space] <-> octadecanoate (n-C18:0) [periplasm]

233. Octadecanoate transport via proton symport, periplasmatic (OCDCAt2pp)
   proton [periplasm] + octadecanoate (n-C18:0) [periplasm] -> proton [cytosol] + octadecanoate (n-C18:0) [cytosol]

234. Lead diffusion extracellular to periplasm (PBtex)
   Lead [extracellular space] <-> Lead [periplasm]

235. Lead (Pb+2) ABC transporter, periplasmatic (PBtpp)
   ATP [cytosol] + Water [cytosol] + Lead [cytosol] -> ADP [cytosol] + proton [cytosol] + Lead [periplasm] + hydrogenphosphate [cytosol]

236. Protoheme diffusion extracellular to periplasm (PHEMEtex)
   Protoheme [extracellular space] <-> Protoheme [periplasm]

237. Heme transport via ABC system, periplasmatic (HEMEtipp)
   ATP [cytosol] + Water [cytosol] + Protoheme [periplasm] -> ADP [cytosol] + proton [cytosol] + Protoheme [cytosol] + hydrogenphosphate [cytosol]

238. L-phenylalanine diffusion extracellular to periplasm (PHE_Ltex)
   L-phenylalanine [extracellular space] <-> L-phenylalanine [periplasm]

239. L-phenylalanine reversible transport via proton symport, periplasmatic (PHEt2rpp)
   proton [periplasm] + L-phenylalanine [periplasm] <-> proton [cytosol] + L-phenylalanine [cytosol]

240. phosphate transport via ABC system, periplasmatic (PIabcpp)
   ATP [cytosol] + Water [cytosol] + hydrogenphosphate [periplasm] -> ADP [cytosol] + proton [cytosol] + 2 hydrogenphosphate [cytosol]

241. PIt6b irreversible, periplasmatic (PIt6bipp)
   proton [periplasm] + hydrogenphosphate [periplasm] -> proton [cytosol] + hydrogenphosphate [cytosol]

242. PIt7ir, periplasmatic (PIt7irpp)
   3 Sodium [periplasm] + hydrogenphosphate [periplasm] -> 3 Sodium [cytosol] + hydrogenphosphate [cytosol]

243. hydrogenphosphate diffusion extracellular to periplasm (PItex)
   hydrogenphosphate [extracellular space] <-> hydrogenphosphate [periplasm]

244. (R)-Pantothenate diffusion extracellular to periplasm (PNTO_Rtex)
   (R)-Pantothenate [extracellular space] <-> (R)-Pantothenate [periplasm]

245. Pantothenate transport via ECF transporter, periplasmatic (PNTOabcpp)
   ATP [cytosol] + Water [cytosol] + (R)-Pantothenate [periplasm] -> ADP [cytosol] + proton [cytosol] + hydrogenphosphate [cytosol] + (R)-Pantothenate [cytosol]

246. Propionate transport via proton symport reversible, periplasmatic (PPAt2rpp)
   proton [cytosol] + Propionate [cytosol] <-> proton [periplasm] + Propionate [periplasm]

247. propionate diffusion extracellular to periplasm (PPAtex)
   Propionate [extracellular space] <-> Propionate [periplasm]

248. Diphosphate export via proton symport, periplasmatic (PPIt2epp)
   proton [cytosol] + Diphosphate [cytosol] -> proton [periplasm] + Diphosphate [periplasm]

249. Diphosphate diffusion extracellular to periplasm (PPItex)
   Diphosphate [extracellular space] <-> Diphosphate [periplasm]

250. L-proline diffusion extracellular to periplasm (PRO_Ltex)
   L-proline [extracellular space] <-> L-proline [periplasm]

251. L-proline transport via ABC system, periplasmatic (PROabcpp)
   ATP [cytosol] + Water [cytosol] + L-proline [periplasm] -> ADP [cytosol] + proton [cytosol] + hydrogenphosphate [cytosol] + L-proline [cytosol]

252. L-Proline Reversible Transport via Proton Symport, periplasmatic (PROt2rpp)
   proton [periplasm] + L-proline [periplasm] <-> proton [cytosol] + L-proline [cytosol]

253. Na+/Proline-L Symporter, periplasmatic (PROt4pp)
   Sodium [periplasm] + L-proline [periplasm] -> Sodium [cytosol] + L-proline [cytosol]

254. Putrescine diffusion extracellular to periplasm (PTRCtex)
   Putrescine [extracellular space] <-> Putrescine [periplasm]

255. Putrescine-ABC transport, periplasmatic (PTRCabcpp), EC 3.6.3.31
   ATP [cytosol] + Water [cytosol] + Putrescine [periplasm] -> ADP [cytosol] + proton [cytosol] + hydrogenphosphate [cytosol] + Putrescine [cytosol]

256. R406 diffusion extracellular to periplasm (R406tex)
   R406 [extracellular space] <-> R406 [periplasm]

257. R788 (Fostamatinib) diffusion extracellular to periplasm (R788tex)
   R788 (Fostamatinib) [extracellular space] <-> R788 (Fostamatinib) [periplasm]

258. D-ribose diffusion extracellular to periplasm (RIB_Dtex)
   D-ribose [extracellular space] <-> D-ribose [periplasm]

259. D-ribose transport via ABC system, periplasmatic (RIBabcpp), EC 3.6.3.17
   ATP [cytosol] + Water [cytosol] + D-ribose [periplasm] -> ADP [cytosol] + proton [cytosol] + hydrogenphosphate [cytosol] + D-ribose [cytosol]

260. D-ribose transport out via ABC system, periplasmatic (RIBABCtepp)
   ATP [cytosol] + Water [cytosol] + D-ribose [cytosol] -> ADP [cytosol] + proton [cytosol] + hydrogenphosphate [cytosol] + D-ribose [periplasm]

261. L-serine diffusion extracellular to periplasm (SER_Ltex)
   L-serine [extracellular space] <-> L-serine [periplasm]

262. L-serine reversible transport via proton symport, periplasmatic (SERt2rpp)
   proton [periplasm] + L-serine [periplasm] <-> proton [cytosol] + L-serine [cytosol]

263. Siroheme diffusion extracellular to periplasm (SHEMEtex)
   Siroheme [extracellular space] <-> Siroheme [periplasm]

264. Siroheme transport via ABC system, periplasmatic (SHEMEabcpp)
   ATP [cytosol] + Water [cytosol] + Siroheme [periplasm] -> ADP [cytosol] + proton [cytosol] + hydrogenphosphate [cytosol] + Siroheme [cytosol]

265. sulfate diffusion extracellular to periplasm (SO4tex)
   sulfate [extracellular space] <-> sulfate [periplasm]

266. sulfate transport in via proton symport, periplasmatic (SO4t2pp)
   proton [periplasm] + sulfate [periplasm] <-> proton [cytosol] + sulfate [cytosol]

267. sulfate transport via ABC system, periplasmatic (SULabcpp), EC 3.6.3.25
   ATP [cytosol] + Water [cytosol] + sulfate [periplasm] -> ADP [cytosol] + proton [cytosol] + hydrogenphosphate [cytosol] + sulfate [cytosol]

268. Spermidine diffusion extracellular to periplasm (SPMDtex)
   Spermidine [extracellular space] <-> Spermidine [periplasm]

269. spermidine transport via ABC system, periplasmatic (SPMDabcpp), EC 3.6.3.31
   ATP [cytosol] + Water [cytosol] + Spermidine [periplasm] -> ADP [cytosol] + proton [cytosol] + hydrogenphosphate [cytosol] + Spermidine [cytosol]

270. Succinate diffusion extracellular to periplasm (SUCCtex)
   Succinate [extracellular space] <-> Succinate [periplasm]

271. Succintate transport via proton symport (3 H), periplasmatic (SUCCt2_3pp)
   3 proton [periplasm] + Succinate [periplasm] -> 3 proton [cytosol] + Succinate [cytosol]

272. succinate transport via proton symport, periplasmatic (SUCCt2rpp)
   proton [periplasm] + Succinate [periplasm] <-> proton [cytosol] + Succinate [cytosol]

273. Taurine diffusion extracellular to periplasm (TAURtex)
   Taurine [extracellular space] <-> Taurine [periplasm]

274. taurine transport via ABC system, periplasmatic (TAURabcpp), EC 3.6.3.36
   ATP [cytosol] + Water [cytosol] + Taurine [periplasm] -> ADP [cytosol] + proton [cytosol] + hydrogenphosphate [cytosol] + Taurine [cytosol]

275. Taurocholate diffusion extracellular to periplasm (TCHOLAtex)
   taurocholate [extracellular space] <-> taurocholate [periplasm]

276. taurochenodeoxycholate diffusion extracellular to periplasm (TDCHOLAtex)
   taurochenodeoxycholate [extracellular space] <-> taurochenodeoxycholate [periplasm]

277. Taurodeoxycholic acid diffusion extracellular to periplasm (TDECHOLAtex)
   Taurodeoxycholic acid [extracellular space] <-> Taurodeoxycholic acid [periplasm]

278. Thiamin diffusion extracellular to periplasm (THMtex)
   Thiamin [extracellular space] <-> Thiamin [periplasm]

279. thiamine transport via ABC system, periplasmatic (THMabcpp)
   ATP [cytosol] + Water [cytosol] + Thiamin [periplasm] -> ADP [cytosol] + proton [cytosol] + hydrogenphosphate [cytosol] + Thiamin [cytosol]

280. Trimethylamine N-oxide diffusion extracellular to periplasm (TMAOtex)
   Trimethylamine N-oxide [extracellular space] <-> Trimethylamine N-oxide [periplasm]

281. trimethylamine diffusion extracellular to periplasm (TMAtex)
   trimethylamine [extracellular space] <-> trimethylamine [periplasm]

282. Trehalose diffusion extracellular to periplasm (TREtex)
   Trehalose [extracellular space] <-> Trehalose [periplasm]

283. trehalose transport via PEP:Pyr PTS, periplasmatic (TREptspp), EC 2.7.1.69
   Phosphoenolpyruvate [cytosol] + Trehalose [periplasm] -> Pyruvate [cytosol] + alpha,alpha-Trehalose 6-phosphate [cytosol]

284. L-tryptophan diffusion extracellular to periplasm (TRP_Ltex)
   L-tryptophan [extracellular space] <-> L-tryptophan [periplasm]

285. L-tryptophan reversible transport via proton symport, periplasmatic (TRPt2rpp)
   proton [periplasm] + L-tryptophan [periplasm] <-> proton [cytosol] + L-tryptophan [cytosol]

286. tetradecanoate (n-C14:0) diffusion extracellular to periplasm (TTDCAtex)
   tetradecanoate (n-C14:0) [extracellular space] <-> tetradecanoate (n-C14:0) [periplasm]

287. Tetradecanoate transport via proton symport, periplasmatic (TTDCAt2pp)
   proton [periplasm] + tetradecanoate (n-C14:0) [periplasm] -> proton [cytosol] + tetradecanoate (n-C14:0) [cytosol]

288. L-tyrosine diffusion extracellular to periplasm (TYR_Ltex)
   L-tyrosine [extracellular space] <-> L-tyrosine [periplasm]

289. L-tyrosine reversible transport via proton symport, periplasmatic (TYRt2rpp)
   proton [periplasm] + L-tyrosine [periplasm] <-> proton [cytosol] + L-tyrosine [cytosol]

290. uracil diffusion extracellular to periplasm (URAtex)
   uracil [extracellular space] <-> uracil [periplasm]

291. uracil transport in via proton symport reversible, periplasmatic (URAt2rpp)
   proton [periplasm] + uracil [periplasm] <-> proton [cytosol] + uracil [cytosol]

292. L-valine diffusion extracellular to periplasm (VAL_Ltex)
   L-valine [extracellular space] <-> L-valine [periplasm]

293. L-valine transport via ABC system, periplasmatic (VALabcpp)
   ATP [cytosol] + Water [cytosol] + L-valine [periplasm] -> ADP [cytosol] + proton [cytosol] + hydrogenphosphate [cytosol] + L-valine [cytosol]

294. L-valine reversible transport via proton symport, periplasmatic (VALt2rpp)
   proton [periplasm] + L-valine [periplasm] <-> proton [cytosol] + L-valine [cytosol]

295. Zinc diffusion extracellular to periplasm (ZN2tex)
   Zinc [extracellular space] <-> Zinc [periplasm]

296. zinc transport via ABC system, periplasmatic (ZNabcpp), EC 3.6.3.5
   ATP [cytosol] + Water [cytosol] + Zinc [periplasm] -> ADP [cytosol] + proton [cytosol] + hydrogenphosphate [cytosol] + Zinc [cytosol]